# Vitamin B6 metabolism - Buchnera aphidicola LL01 (Acyrthosiphon pisum)
KEGG pathway bua00750
Organism: Buchnera aphidicola LL01 (Acyrthosiphon pisum) (Prokaryotes > Bacteria > Enterobacteria > Buchnera)
The steps and any description are KEGG's general ones. This genome's genes are matched to them by orthology.
Class: Metabolism > Metabolism of cofactors and vitamins

Reactions
  2-Oxo-3-hydroxy-4-phosphobutanoate <=> O-Phospho-4-hydroxy-L-threonine. O-Phospho-4-hydroxy-L-threonine + 2-Oxoglutarate <=> 2-Oxo-3-hydroxy-4-phosphobutanoate + L-Glutamate (R05085, EC 2.6.1.52). Catalysed by phosphoserine aminotransferase: CWO_01630.
  O-Phospho-4-hydroxy-L-threonine => 4-Hydroxy-L-threonine. O-Phospho-4-hydroxy-L-threonine + H2O <=> 4-Hydroxy-L-threonine + Orthophosphate (R05086, EC 4.2.3.1). Catalysed by threonine synthase: CWO_00980.
